Saccharomyces cerevisiae-O-971.673428820528 (SandraCastilloPriego/CarveFungi): Glycerolipid metabolism
Organism: Saccharomyces cerevisiae
10 reactions and 10 genes.
The model file names no subsystems; reactions are grouped by the subsystem or pathway that their identifiers have in BiGG, VMH, KEGG or MetaCyc, so a group may be only a fragment of its pathway.

- acyl-CoA + sn-glycerol 3-phosphate(2-) + 2 H+ → 1-acyl-sn-glycerol 3-phosphate + coenzyme A(4-) in the cytosol. acyl-CoA:sn-glycerol-3-phosphate 1-O-acyltransferase (2.3.1.15), encoded by NP_009542.1. KEGG R00851.
- 1-acyl-sn-glycerol 3-phosphate + acyl-CoA → coenzyme A(4-) + 2 H+ + phosphatidate in the cytosol. acyl-CoA:1-acyl-sn-glycerol-3-phosphate 2-O-acyltransferase (2.3.1.51), encoded by NP_013015.1. KEGG R02241.
- acyl-CoA + 2-monoglyceride + 2 H+ → 1,2-diacyl-sn-glycerol + coenzyme A(4-) in the endoplasmic reticulum. acyl-CoA:2-acylglycerol O-acyltransferase (2.3.1.22), no gene assigned. KEGG R03755.
- ATP(4-) + glycerol → ADP(3-) + sn-glycerol 3-phosphate(2-) + H+ in the mitochondrion. ATP:glycerol 3-phosphotransferase (2.7.1.30), encoded by NP_011831.1. KEGG R00847.
- 1-acylglycerol + water → fatty acid + glycerol in the cytosol. 1-acylglycerol acylhydrolase (3.1.1.23), encoded by NP_012829.1. KEGG R01351.
- glycerol + NADP(3-) ⇌ dihydroxyacetone + H+ + NADPH(4-) in the cytosol. glycerol:NADP+ 2-oxidoreductase (glycerone-forming) (1.1.1.156), encoded by NP_014763.1 or NP_010656.1. KEGG R01039.
- ATP(4-) + dihydroxyacetone → ADP(3-) + glycerone phosphate + H+ in the cytosol. ATP:glycerone phosphotransferase (2.7.1.29), encoded by NP_116602.1 or NP_013641.1. KEGG R01011.
- sn-glycerol 3-phosphate(2-) + water → glycerol + hydrogenphosphate in the cytosol. sn-glycerol-3-phosphate phosphohydrolase (3.1.3.21), encoded by NP_012211.2 or NP_010984.3. KEGG R00841.
- 1,2-diacyl-sn-glycerol + acyl-CoA + 2 H+ → coenzyme A(4-) + triglyceride in the cytosol. acyl-CoA:1.2-diacyl-sn-glycerol O-acyltransferase (2.3.1.20), no gene assigned. KEGG R02251.
- water + triglyceride → 1,2-diacyl-sn-glycerol + fatty acid in the cytosol. triacylglycerol acylhydrolase (3.1.1.3), encoded by NP_013015.1. KEGG R02250.